Fructose and mannose metabolism in Staphylococcus haemolyticus (strain JCSC1435)
Subsystem of Path2Models BMID000000140587, a genome-scale metabolic model of Staphylococcus haemolyticus (strain JCSC1435). It holds 14 reactions and 21 genes.
The model assigns no subsystems; reactions are grouped by the KEGG pathway of their KEGG reaction, so a group may be only a fragment of its pathway. Arrows are two-way because the pipeline did not curate directions.

reaction | equation | compartment | EC | gene rule | PMID
MNXR2184_i: D-fructose-1,6-bisphosphate D-glyceraldehyde-3-phosphate-lyase (glycerone-phosphate-forming) | D-fructofuranose 1,6-bisphosphate(4-) <-> D-glyceraldehyde 3-phosphate + glycerone phosphate | intracellular | 4.1.2.13 | SH0450 or SH0910 or MetaCyc_GJX7_452_MONOMER or MetaCyc_GJX7_921_MONOMER | -
MNXR5115_i: D-glyceraldehyde-3-phosphate aldose-ketose-isomerase | glycerone phosphate <-> D-glyceraldehyde 3-phosphate | intracellular | 5.3.1.1 | SH2111 or MetaCyc_GJX7_2169_MONOMER | -
MNXR2185_i: D-Fructose 1-phosphate D-glyceraldehyde-3-phosphate-lyase | D-glyceraldehyde + glycerone phosphate <-> D-fructofuranose 1-phosphate(2-) | intracellular | 4.1.2.13 | SH0450 or SH0910 or MetaCyc_GJX7_452_MONOMER or MetaCyc_GJX7_921_MONOMER | -
MNXR59461_i: Protein-N(pai)-phosphohistidine:sugar N(pai)-phosphotransferase | 2 H(+) + Protein histidine + D-fructofuranose 1-phosphate(2-) <-> beta-D-fructofuranose + Protein N(pi)-phospho-L-histidine | intracellular | 2.7.1.69 | SH2194 | -
MNXR35750_i: Protein-N(pai)-phosphohistidine:sugar N(pai)-phosphotransferase | 2 H(+) + Protein histidine + D-sorbitol-6-phosphate <-> D-mannitol + Protein N(pi)-phospho-L-histidine | intracellular | 2.7.1.69 | SH0233 or SH0235 | -
MNXR55906_i: D-Glucitol:NAD+ 2-oxidoreductase | H(+) + NADH(2-) + beta-D-fructofuranose <-> D-glucitol + NAD(+) | intracellular | 1.1.1.12, 1.1.1.14, 1.1.1.15, 1.1.1.9 | SH0215 | -
MNXR35749_i: D-Mannitol-1-phosphate:NAD+ 5-oxidoreductase | H(+) + NADH(2-) + beta-D-fructofuranose 6-phosphate(2-) <-> NAD(+) + D-sorbitol-6-phosphate | intracellular | 1.1.1.140, 1.1.1.17 | SH0232 | -
MNXR35952_i: ATP:D-fructose 6-phosphotransferase | H(+) + ADP + beta-D-fructofuranose 6-phosphate(2-) <-> beta-D-fructofuranose + ATP | intracellular | 2.7.1.1, 2.7.1.4 | SH0992 or MetaCyc_GJX7_1423_MONOMER or MetaCyc_GJX7_1008_MONOMER | -
MNXR20480_i: ATP:D-fructose 1-phosphotransferase | H(+) + ADP + D-fructofuranose 1-phosphate(2-) <-> beta-D-fructofuranose + ATP | intracellular | 2.7.1.3 | SH2194 | -
MNXR2301_i: ATP:D-fructose-1-phosphate 6-phosphotransferase | H(+) + D-fructofuranose 1,6-bisphosphate(4-) + ADP <-> ATP + D-fructofuranose 1-phosphate(2-) | intracellular | 2.7.1.56 | SH2195 or MetaCyc_GJX7_2253_MONOMER | -
MNXR39694_i: ATP:D-fructose-6-phosphate 1-phosphotransferase | H(+) + D-fructofuranose 1,6-bisphosphate(4-) + ADP <-> ATP + beta-D-fructofuranose 6-phosphate(2-) | intracellular | 2.7.1.11 | SH1226 or SH0559 or MetaCyc_GJX7_1280_MONOMER | -
MNXR39683_i: D-Fructose-1,6-bisphosphate 1-phosphohydrolase | H2O + D-fructofuranose 1,6-bisphosphate(4-) <-> beta-D-fructofuranose 6-phosphate(2-) + phosphate | intracellular | 3.1.3.11 | SH0559 or SH1226 or MetaCyc_GJX7_561_MONOMER | -
MNXR35641_i: D-mannose-6-phosphate aldose-ketose-isomerase | beta-D-fructofuranose 6-phosphate(2-) <-> D-mannopyranose 6-phosphate(2-) | intracellular | 5.3.1.8 | SH0891 | -
MNXR39690_i: diphosphate:D-fructose-6-phosphate 1-phosphotransferase | H(+) + D-fructofuranose 1,6-bisphosphate(4-) + phosphate <-> diphosphate(3-) + beta-D-fructofuranose 6-phosphate(2-) | intracellular | 2.7.1.90 | SH0559 or SH1226 | -

Genes: SH0450, SH0910, MetaCyc_GJX7_452_MONOMER, MetaCyc_GJX7_921_MONOMER, SH2111, MetaCyc_GJX7_2169_MONOMER, SH1226, SH0559, MetaCyc_GJX7_1280_MONOMER, MetaCyc_GJX7_561_MONOMER, SH2194, SH0215, SH0233, SH0235, SH0992, MetaCyc_GJX7_1423_MONOMER, MetaCyc_GJX7_1008_MONOMER, SH0232, SH0891, SH2195, MetaCyc_GJX7_2253_MONOMER